One subsystem of Mada106 (Talon-Jost/SynCom), a genome-scale metabolic model of an organism or community that the file does not name: 20 reactions and 15 genes.

1. L-Leucine:2-oxoglutarate aminotransferase, EC 2.6.1.42
   2-Oxoglutarate + L-Leucine <-> L-Glutamate + 4MOP  (cytosol)
   Genes: gnl_DSMZ_unitig_0_quiver_consensus_936208_937305

2. L-Valine:2-oxoglutarate aminotransferase, EC 2.6.1.42
   2-Oxoglutarate + L-Valine <-> L-Glutamate + 3-Methyl-2-oxobutanoate  (cytosol)
   Genes: gnl_DSMZ_unitig_0_quiver_consensus_936208_937305

3. L-Isoleucine:2-oxoglutarate aminotransferase, EC 2.6.1.42
   2-Oxoglutarate + L-Isoleucine <-> L-Glutamate + 3MOP  (cytosol)
   Genes: gnl_DSMZ_unitig_0_quiver_consensus_936208_937305

4. L-3-Amino-isobutanoate:2-oxoglutarate aminotransferase, EC 2.6.1.22
   2-Oxoglutarate + L-3-Amino-isobutyrate <-> L-Glutamate + 3-Oxo-2-methylpropanoate  (cytosol)
   Genes: gnl_DSMZ_unitig_0_quiver_consensus_3072071_3073279

5. 2-Methyl-3-oxopropanoate:NAD+ oxidoreductase (CoA-propanoylating), EC 1.2.1.27
   NAD + CoA + 3-Oxo-2-methylpropanoate -> CO2 + NADH + Propionyl-CoA  (cytosol)
   Genes: gnl_DSMZ_unitig_0_quiver_consensus_1021363_1022832 or gnl_DSMZ_unitig_0_quiver_consensus_1567961_1566486 or gnl_DSMZ_unitig_0_quiver_consensus_3193510_3192083

6. 3-Oxopropanoate:NAD+ oxidoreductase (decarboxylating, CoA-acetylating), EC 1.2.1.27
   H2O + NAD + CoA + 3-Oxo-2-methylpropanoate -> H+ + NADH + H2CO3 + Propionyl-CoA  (cytosol)
   Genes: gnl_DSMZ_unitig_0_quiver_consensus_1021363_1022832 or gnl_DSMZ_unitig_0_quiver_consensus_1567961_1566486 or gnl_DSMZ_unitig_0_quiver_consensus_3193510_3192083

7. (S)-3-methyl-2-oxopentanoate:NAD+ 2-oxidoreductase (CoA-methylbutanoylating), EC 1.2.1.25
   NAD + CoA + 3MOP -> CO2 + NADH + 2-Methylbutyryl-CoA  (cytosol)
   Genes: gnl_DSMZ_unitig_0_quiver_consensus_1308890_1307508 and gnl_DSMZ_unitig_0_quiver_consensus_2817592_2816627

8. 3-methyl-2-oxobutanoate:NAD+ oxidoreductase (CoA-mehtylpropanoylating), EC 1.2.1.25
   NAD + CoA + 3-Methyl-2-oxobutanoate -> CO2 + NADH + Isobutyryl-CoA  (cytosol)
   Genes: gnl_DSMZ_unitig_0_quiver_consensus_1308890_1307508 and gnl_DSMZ_unitig_0_quiver_consensus_2817592_2816627

9. 4-methyl-2-oxopentanoate:NAD+ oxidoreductase (CoA-mehtylpropanoylating), EC 1.2.1.25
   NAD + CoA + 4MOP -> CO2 + NADH + Isovaleryl-CoA  (cytosol)
   Genes: gnl_DSMZ_unitig_0_quiver_consensus_1308890_1307508 and gnl_DSMZ_unitig_0_quiver_consensus_2817592_2816627

10. (S)-3-Hydroxybutanoyl-CoA hydro-lyase, EC 4.2.1.55
   (S)-3-Hydroxybutyryl-CoA <-> H2O + Crotonyl-CoA  (cytosol)
   Genes: gnl_DSMZ_unitig_0_quiver_consensus_875199_875924

11. (3R)-3-Hydroxybutanoyl-CoA hydro-lyase, EC 4.2.1.55
   (R)-3-Hydroxybutanoyl-CoA <-> H2O + Crotonyl-CoA  (cytosol)
   Genes: gnl_DSMZ_unitig_0_quiver_consensus_875199_875924

12. rxn03874, EC 4.2.1.55
   H2O + H+ + Crotonyl-CoA <-> 3-Hydroxybutanoyl-CoA  (cytosol)
   Genes: gnl_DSMZ_unitig_0_quiver_consensus_875199_875924

13. rxn02260, EC 3.1.2.4
   H2O + 3-Hydroxypropanoyl-CoA -> 2 H+ + CoA + Hydracrylic acid  (cytosol)
   Genes: gnl_DSMZ_unitig_0_quiver_consensus_2788878_2787910

14. rxn02261, EC 3.1.2.4
   H2O + 3-Hydroxypropanoyl-CoA -> 2 H+ + CoA + Hydracrylic acid  (cytosol)
   Genes: gnl_DSMZ_unitig_0_quiver_consensus_2788878_2787910

15. 2-methyl-branched-chain-acyl-CoA:NAD+ 2-oxidoreductase, EC 1.3.8.5, 1.3.1.52
   H+ + NADH + Tiglyl-CoA -> NAD + 2-Methylbutyryl-CoA  (cytosol)
   Genes: gnl_DSMZ_unitig_0_quiver_consensus_2304196_2303030 or gnl_DSMZ_unitig_0_quiver_consensus_2328961_2327789 or gnl_DSMZ_unitig_0_quiver_consensus_2608946_2607795 or gnl_DSMZ_unitig_0_quiver_consensus_334704_333613 or gnl_DSMZ_unitig_0_quiver_consensus_690165_691319

16. 3-Hydroxy-2-methylpropanoyl-CoA hydrolase, EC 3.1.2.4
   H2O + 3-Hydroxyisobutyryl-CoA -> 2 H+ + CoA + 3-Hydroxyisobutyrate  (cytosol)
   Genes: gnl_DSMZ_unitig_0_quiver_consensus_2788878_2787910

17. (S)-3-Hydroxyisobutyryl-CoA hydrolase, EC 3.1.2.4
   H2O + (S)-3-Hydroxyisobutyryl-CoA -> H+ + CoA + 3-Hydroxyisobutyrate  (cytosol)
   Genes: gnl_DSMZ_unitig_0_quiver_consensus_2788878_2787910

18. 3-Hydroxy-2-methylpropanoyl-CoA hydrolase, EC 3.1.2.4
   H2O + 3-Hydroxyisobutyryl-CoA -> 2 H+ + CoA + (2R)-3-hydroxy-2-methylpropanoate  (cytosol)
   Genes: gnl_DSMZ_unitig_0_quiver_consensus_2788878_2787910

19. 3-Hydroxy-2-methylpropanoate:NAD+ oxidoreductase, EC 1.1.1.35
   NAD + (2R)-3-hydroxy-2-methylpropanoate <-> H+ + NADH + (2S)-2-methyl-3-oxopropanoate  (cytosol)
   Genes: gnl_DSMZ_unitig_0_quiver_consensus_41105_43258

20. (S)-Methylmalonate semialdehyde:NAD+ oxidoreductase (CoA-propanoylating), EC 1.2.1.27
   NAD + CoA + (2S)-2-methyl-3-oxopropanoate -> CO2 + NADH + Propionyl-CoA  (cytosol)
   Genes: gnl_DSMZ_unitig_0_quiver_consensus_1021363_1022832 or gnl_DSMZ_unitig_0_quiver_consensus_1567961_1566486 or gnl_DSMZ_unitig_0_quiver_consensus_3193510_3192083

Subsystem: L-valine degradation I